One subsystem of Mada106 (Talon-Jost/SynCom), a genome-scale metabolic model of an organism or community that the file does not name: 3 reactions and 10 genes.

reaction | equation | compartment | EC | gene rule | PMID
Ferulate:CoA ligase (AMP-forming) | ATP + CoA + Ferulate -> PPi + H+ + AMP + Feruloyl-CoA | cytosol | 6.2.1.34 | gnl_DSMZ_unitig_0_quiver_consensus_1283061_1281646 or gnl_DSMZ_unitig_0_quiver_consensus_1560203_1558659 or gnl_DSMZ_unitig_0_quiver_consensus_211652_213187 or gnl_DSMZ_unitig_0_quiver_consensus_502254_503696 or gnl_DSMZ_unitig_0_quiver_consensus_905766_904294 | -
vanillin:NAD oxidoreductase | H2O + NAD + Vanillin -> 2 H+ + NADH + Vanillate | cytosol | 1.2.1.67 | gnl_DSMZ_unitig_0_quiver_consensus_1021411_1022826 or gnl_DSMZ_unitig_0_quiver_consensus_1032980_1034398 or gnl_DSMZ_unitig_0_quiver_consensus_2459042_2457567 or gnl_DSMZ_unitig_0_quiver_consensus_2879809_2881311 or gnl_DSMZ_unitig_0_quiver_consensus_3071914_3070475 | -
Vanillin: NAD oxidoreductase (34dhbald) | H2O + NAD + Protocatechualdehyde <-> H+ + NADH + Protocatechuate | cytosol | 1.2.1.67 | gnl_DSMZ_unitig_0_quiver_consensus_1021411_1022826 or gnl_DSMZ_unitig_0_quiver_consensus_1032980_1034398 or gnl_DSMZ_unitig_0_quiver_consensus_2459042_2457567 or gnl_DSMZ_unitig_0_quiver_consensus_2879809_2881311 or gnl_DSMZ_unitig_0_quiver_consensus_3071914_3070475 | -

Genes: gnl_DSMZ_unitig_0_quiver_consensus_1283061_1281646, gnl_DSMZ_unitig_0_quiver_consensus_1560203_1558659, gnl_DSMZ_unitig_0_quiver_consensus_211652_213187, gnl_DSMZ_unitig_0_quiver_consensus_502254_503696, gnl_DSMZ_unitig_0_quiver_consensus_905766_904294, gnl_DSMZ_unitig_0_quiver_consensus_1021411_1022826, gnl_DSMZ_unitig_0_quiver_consensus_1032980_1034398, gnl_DSMZ_unitig_0_quiver_consensus_2459042_2457567, gnl_DSMZ_unitig_0_quiver_consensus_2879809_2881311, gnl_DSMZ_unitig_0_quiver_consensus_3071914_3070475

Subsystem: 4-coumarate degradation (aerobic)